model_1 (rafaefarrukh/BSc_Thesis): Glycine and Serine Metabolism
Organism: an organism or community that the file does not name
12 reactions and 15 genes.
The model file names no subsystems; reactions are grouped by the subsystem or pathway that their identifiers have in BiGG, VMH, KEGG or MetaCyc, so a group may be only a fragment of its pathway.

1. 4-hydroxy-L-threonine aldolase (4HTHRA)
   4-Hydroxy-L-threonine <=> Glycolaldehyde + Glycine  (cytosol)
   Genes: BHNFPM_01009

2. Glycine hydroxymethyltransferase, reversible (GHMT2r), EC 2.1.2.1
   L-Serine + 5,6,7,8-Tetrahydrofolate <=> Glycine + H2O + 5,10-Methylenetetrahydrofolate  (cytosol)
   Genes: BHNFPM_04141

3. Glycine C-acetyltransferase (GLYAT), EC 2.3.1.29, 2.3.1.37
   Acetyl-CoA + Glycine <=> L-2-Amino-3-oxobutanoate + CoA  (cytosol)
   Genes: BHNFPM_04240

4. D-serine dehydrogenase (DSERDHr)
   NADP+ + D-Serine <=> 2-Aminomalonate semialdehyde + H+ + NADPH  (cytosol)
   Genes: BHNFPM_04011

5. L-serine dehydrogenase (LSERDHr), EC 1.1.1.276
   NADP+ + L-Serine <=> 2-Aminomalonate semialdehyde + H+ + NADPH  (cytosol)
   Genes: BHNFPM_02388 or BHNFPM_04011

6. Homoserine dehydrogenase  NADH   irreversible (HSDxi), EC 1.1.1.3
   L-Aspartate 4-semialdehyde + H+ + NADH => L-Homoserine + NAD+  (cytosol)
   Genes: BHNFPM_03559

7. Phosphoglycerate dehydrogenase (PGCD), EC 1.1.1.95
   3-Phospho-D-glycerate + NAD+ => 3-Phosphohydroxypyruvate + H+ + NADH  (cytosol)
   Genes: BHNFPM_03751

8. Phosphoserine transaminase (PSERT), EC 2.6.1.52
   3-Phosphohydroxypyruvate + L-Glutamate => 2-Oxoglutarate + O-Phospho-L-serine  (cytosol)
   Genes: BHNFPM_03752

9. Phosphoserine phosphatase (L-serine) (PSP_L), EC 3.1.3.3
   H2O + O-Phospho-L-serine => Phosphate + L-Serine  (cytosol)
   Genes: BHNFPM_00346

10. L-serine deaminase (SERD_L), EC 4.3.1.15, 4.3.1.17, 4.3.1.19
   L-Serine => Ammonium + Pyruvate  (cytosol)
   Genes: BHNFPM_00560 or (BHNFPM_01994 and BHNFPM_01995)

11. S-2-hydroxyglutarate oxidase (SHGO)
   (S)-2-Hydroxyglutarate + O2 => 2-Oxoglutarate + Hydrogen peroxide  (cytosol)
   Genes: BHNFPM_01469

12. L-threonine dehydrogenase (THRD), EC 1.1.1.103
   NAD+ + L-Threonine => L-2-Amino-3-oxobutanoate + H+ + NADH  (cytosol)
   Genes: BHNFPM_01188 or BHNFPM_04239

Genes: BHNFPM_01009, BHNFPM_04011, BHNFPM_04141, BHNFPM_04240, BHNFPM_03559, BHNFPM_02388, BHNFPM_03751, BHNFPM_03752, BHNFPM_00346, BHNFPM_00560, BHNFPM_01994, BHNFPM_01995, BHNFPM_01469, BHNFPM_01188, BHNFPM_04239